One subsystem of 698737.3 (emmamglass/PATHGENN), a genome-scale metabolic model of Staphylococcus lugdunensis HKU09-01: 7 reactions and 8 genes.
The model file names no subsystems; reactions are grouped by the subsystem or pathway that their identifiers have in BiGG, VMH, KEGG or MetaCyc, so a group may be only a fragment of its pathway.
Gene identifiers with a prefix, such as arf:AR1Y2_2158, appear to be sequence matches in KEGG and can belong to other species.

1. 4-Carboxymuconolactone carboxy-lyase, EC 4.1.1.44
   4-Carboxymuconolactone + H+ → 3-oxoadipate-enol-lactone + CO2  (cytosol)
   Genes: arf:AR1Y2_2158

2. 4-Carboxymethylbut-3-en-4-olide enol-lactonohydrolase, EC 3.1.1.24
   3-oxoadipate-enol-lactone + H2O ⇌ 3-Oxoadipate + H+  (cytosol)
   Genes: sscu:CEP64_11260 or pll:I858_003645

3. 2,3-Dihydroxybenzoate carboxy-lyase, EC 4.1.1.46
   2,3-Dihydroxybenzoate + H+ → Catechol + CO2  (cytosol)
   Genes: npn:JI59_21770

4. Catechol:oxygen 2,3-oxidoreductase(decyclizing), EC 1.13.11.2
   O2 + Catechol → 2-Hydroxymuconic semialdehyde + H+  (cytosol)
   Genes: slg:SLGD_00480 or slg:SLGD_01709

5. 2,3-dihydroxybenzenesulfonate 2,3-dioxygenase, EC 1.13.11.2
   3-Sulfocatechol + H2O + O2 → 2-Hydroxymuconate + 2 H+ + Sulfite  (cytosol)
   Genes: slg:SLGD_00480 or slg:SLGD_01709

6. 4-oxalocrotonate tautomerase, EC 5.3.2.-, 5.3.2.6
   2-Hydroxymuconate ⇌ 4-Oxalocrotonate  (cytosol)
   Genes: slg:SLGD_01537

7. 2-Hydroxy-4-oxobutane-1,2,4-tricarboxylate 2,3-hydro-lyase, EC 4.2.1.83
   4-Carboxy-4-hydroxy-2-oxoadipate ⇌ 4-Oxalomesaconate + H2O  (cytosol)
   Genes: sacs:SUSAZ_05460

Genes: arf:AR1Y2_2158, npn:JI59_21770, slg:SLGD_00480, slg:SLGD_01709, sscu:CEP64_11260, pll:I858_003645, sacs:SUSAZ_05460, slg:SLGD_01537

Subsystem: Benzoate degradation